Lahtvee2016 - Automatically generated model for S. cerevisiae - etoh40_2 (BioModels MODEL1511100004): Proline biosynthesis
Organism: Saccharomyces cerevisiae
7 reactions.

1. Glutamate 5-kinase (r0768), EC 2.7.2.11
   ATP + L-glutamate => ADP + D-alpha-glutamyl phosphate  (cytosol)

2. Gamma-glutamyl phosphate reductase (PRO2_1_OLD), EC 1.2.1.41
   NADH + D-alpha-glutamyl phosphate => NAD(+) + L-glutamate 5-semialdehyde + phosphate  (cytosol)

3. Spontaneous conversion (r0589)
   L-glutamate 5-semialdehyde <=> (S)-1-pyrroline-5-carboxylate + H2O  (cytosol)

4. Pyrroline-5-carboxylate reductase (r0579), EC 1.5.1.2
   NADPH + (S)-1-pyrroline-5-carboxylate => NADP(+) + L-proline  (cytosol)

5. Gamma-glutamyl phosphate reductase (r0574), EC 1.2.1.41
   NADPH + D-alpha-glutamyl phosphate => NADP(+) + L-glutamate 5-semialdehyde + phosphate  (cytosol)

6. Proline oxidase, mitochondrial (r0470), EC 1.5.99.8
   NAD(+) + L-proline => NADH + (S)-1-pyrroline-5-carboxylate  (mitochondria)

7. Spontaneous conversion (r0588)
   L-glutamate 5-semialdehyde <=> (S)-1-pyrroline-5-carboxylate + H2O  (mitochondria)